Glycolysis / Gluconeogenesis in Chlamydia trachomatis IU888
Subsystem of Path2Models BMID000000142165, a genome-scale metabolic model of Chlamydia trachomatis IU888. It holds 27 reactions and 31 genes.
The model assigns no subsystems; reactions are grouped by the KEGG pathway of their KEGG reaction, so a group may be only a fragment of its pathway. Arrows are two-way because the pipeline did not curate directions.

reaction | equation | compartment | EC | gene rule | PMID
MNXR2549_i: D-glyceraldehyde-3-phosphate:NAD+ oxidoreductase (phosphorylating) | H(+) + NADH(2-) + 3-phosphonato-D-glyceroyl phosphate(4-) <=> D-glyceraldehyde 3-phosphate + NAD(+) + phosphate | intracellular | 1.2.1.12, 1.2.1.13, 1.2.1.59 | BN442_5131 | -
MNXR5115_i: D-glyceraldehyde-3-phosphate aldose-ketose-isomerase | glycerone phosphate <=> D-glyceraldehyde 3-phosphate | intracellular | 5.3.1.1 | BN442_3291 or MetaCyc_GJU4_346_MONOMER | -
MNXR2550_i: D-glyceraldehyde-3-phosphate:NADP+ oxidoreductase (phosphorylating) | H(+) + 3-phosphonato-D-glyceroyl phosphate(4-) + NADPH <=> NADP(+) + D-glyceraldehyde 3-phosphate + phosphate | intracellular | 1.2.1.13, 1.2.1.59 | BN442_5131 or MetaCyc_GJU4_536_MONOMER | -
MNXR2184_i: D-fructose-1,6-bisphosphate D-glyceraldehyde-3-phosphate-lyase (glycerone-phosphate-forming) | D-fructofuranose 1,6-bisphosphate(4-) <=> D-glyceraldehyde 3-phosphate + glycerone phosphate | intracellular | 4.1.2.13 | MetaCyc_GJU4_226_MONOMER | -
MNXR6972_i: D-glyceraldehyde 3-phosphate:NADP+ oxidoreductase | H2O + NADP(+) + D-glyceraldehyde 3-phosphate <=> 2 H(+) + 3-phospho-D-glycerate + NADPH | intracellular | 1.2.1.9 | MetaCyc_GJU4_536_MONOMER | -
MNXR4195_i: 2-Phospho-D-glycerate 2,3-phosphomutase | 3-phospho-D-glycerate <=> 2-phospho-D-glycerate | intracellular | 5.4.2.1, 5.4.2.4 | BN442_7321 or MetaCyc_GJU4_763_MONOMER | -
MNXR1898_i: 2-phospho-D-glycerate hydro-lyase (phosphoenolpyruvate-forming) | H2O + phosphoenolpyruvate <=> 2-phospho-D-glycerate | intracellular | 4.2.1.11 | BN442_5951 or MetaCyc_GJU4_618_MONOMER | -
MNXR4189_i: ATP:3-phospho-D-glycerate 1-phosphotransferase | 3-phosphonato-D-glyceroyl phosphate(4-) + ADP <=> 3-phospho-D-glycerate + ATP | intracellular | 2.7.2.3 | BN442_7031 or MetaCyc_GJU4_733_MONOMER | -
MNXR60456_i: enzyme N6-(dihydrolipoyl)lysine:NAD+ oxidoreductase | H(+) + NADH(2-) + Enzyme N6-(lipoyl)lysine <=> dihydrolipoylprotein + NAD(+) | intracellular | 1.8.1.4 | BN442_5651 or BN442_0551 or BN442_0561 or BN442_4041 or BN442_3431 or BN442_2451 or BN442_2461 or BN442_2471 | -
MNXR15075_i: acetyl-CoA:enzyme N6-(dihydrolipoyl)lysine S-acetyltransferase | dihydrolipoylprotein + acetyl-CoA(4-) <=> CoA + [Dihydrolipoyllysine-residue acetyltransferase] S-acetyldihydrolipoyllysine | intracellular | 2.3.1.12 | BN442_2471 or BN442_2451 or BN442_2461 or BN442_5651 | -
MNXR59470_i: R03270 | H(+) + [Dihydrolipoyllysine-residue acetyltransferase] S-acetyldihydrolipoyllysine + Thiamine diphosphate <=> 2-Hydroxyethyl-ThPP + Enzyme N6-(lipoyl)lysine | intracellular | 1.2.4.1 | BN442_2451 or BN442_2461 or BN442_2471 or BN442_5651 | -
MNXR59103_i: pyruvate:thiamin diphosphate acetaldehydetransferase (decarboxylating) | H(+) + H(+) + pyruvate + Thiamine diphosphate <=> CO(2) + 2-Hydroxyethyl-ThPP | intracellular | 1.2.4.1, 2.2.1.6, 4.1.1.1 | BN442_2451 or BN442_2461 or BN442_2471 or BN442_5651 or MetaCyc_GJU4_259_MONOMER or MetaCyc_GJU4_260_MONOMER or MetaCyc_GJU4_261_MONOMER | -
MNXR55831_i: GTP:oxaloacetate carboxy-lyase (adding GTP;phosphoenolpyruvate-forming) | H(+) + oxaloacetate + GTP <=> CO(2) + GDP(2-) + phosphoenolpyruvate | intracellular | 4.1.1.32 | BN442_7201 or MetaCyc_GJU4_751_MONOMER | -
MNXR57656_i: ITP:oxaloacetate carboxy-lyase (adding ITP; phosphoenolpyruvate-forming) | H(+) + CO(2) + phosphoenolpyruvate + IDP <=> ITP(3-) + oxaloacetate | intracellular | 4.1.1.32, 4.1.1.49 | BN442_7201 | -
MNXR4383_i: ATP:oxaloacetate carboxy-lyase (transphosphorylating;phosphoenolpyruvate-forming) | CO(2) + ADP + phosphoenolpyruvate <=> ATP + oxaloacetate | intracellular | 4.1.1.49 | BN442_7201 or MetaCyc_GJU4_751_MONOMER | -
MNXR56605_i: pyruvate:ferredoxin 2-oxidoreductase (CoA-acetylating) | H(+) + CO(2) + reduced ferredoxin + acetyl-CoA(4-) <=> CoA + oxidized ferredoxin + pyruvate | intracellular | 1.2.7.-, 1.2.7.1 | BN442_2451 or BN442_2461 or BN442_2471 or BN442_5651 | -
MNXR4545_i: ATP:pyruvate 2-O-phosphotransferase | pyruvate + ATP <=> H(+) + ADP + phosphoenolpyruvate | intracellular | 2.7.1.40 | BN442_3341 or BN442_5081 or MetaCyc_GJU4_351_MONOMER | -
MNXR3215_i: (S)-Lactate:NAD+ oxidoreductase | H(+) + NADH(2-) + pyruvate <=> (S)-lactate + NAD(+) | intracellular | 1.1.1.27 | - | -
MNXR39694_i: ATP:D-fructose-6-phosphate 1-phosphotransferase | H(+) + D-fructofuranose 1,6-bisphosphate(4-) + ADP <=> ATP + beta-D-fructofuranose 6-phosphate(2-) | intracellular | 2.7.1.11 | BN442_2041 | -
MNXR35757_i: alpha-D-Glucose 6-phosphate ketol-isomerase | beta-D-fructofuranose 6-phosphate(2-) <=> alpha-D-glucose 6-phosphate(2-) | intracellular | 5.3.1.9 | BN442_3811 or MetaCyc_GJU4_399_MONOMER | -
MNXR6501_i: alpha-D-Glucose 6-phosphate ketol-isomerase | alpha-D-glucose 6-phosphate(2-) <=> beta-D-glucose 6-phosphate(2-) | intracellular | 5.1.3.15, 5.3.1.9 | BN442_3811 | -
MNXR31472_i: D-glucose-6-phosphate aldose-ketose-isomerase | beta-D-fructofuranose 6-phosphate(2-) <=> beta-D-glucose 6-phosphate(2-) | intracellular | 5.3.1.9 | BN442_3811 or MetaCyc_GJU4_399_MONOMER | -
MNXR5673_i: ATP:beta-D-glucose 6-phosphotransferase | H(+) + beta-D-glucose 6-phosphate(2-) + ADP <=> beta-D-glucose + ATP | intracellular | 2.7.1.1, 2.7.1.2 | - | -
MNXR6549_i: D-glucose 1-epimerase | beta-D-glucose <=> alpha-D-glucose | intracellular | 5.1.3.3 | - | -
MNXR34277_i: alpha-D-Glucose 1-phosphate 1,6-phosphomutase | alpha-D-glucose 6-phosphate(2-) <=> alpha-D-glucose 1-phosphate(2-) | intracellular | 5.4.2.10, 5.4.2.2, 5.4.2.5, 5.4.2.6, 5.4.2.8 | MetaCyc_GJU4_309_MONOMER | -
MNXR39683_i: D-Fructose-1,6-bisphosphate 1-phosphohydrolase | H2O + D-fructofuranose 1,6-bisphosphate(4-) <=> beta-D-fructofuranose 6-phosphate(2-) + phosphate | intracellular | 3.1.3.11 | BN442_2041 | -
MNXR39702_i: ADP:D-fructose-6-phosphate 1-phosphotransferase | H(+) + AMP + D-fructofuranose 1,6-bisphosphate(4-) <=> ADP + beta-D-fructofuranose 6-phosphate(2-) | intracellular | 2.7.1.146 | BN442_2041 | -